Organism: Homo sapiens
Category: Metabolite Pathway / Metabolic

## Summary
A triglyceride (TG, triacylglycerol, TAG, or triacylglyceride) is an ester derived from glycerol and three fatty acids. Triglycerides are the main constituents of body fat in humans and other animals, as well as vegetable fat. They are also present in the blood to enable the bidirectional transference of adipose fat and blood glucose from the liver, and are a major component of human skin oils. (Wikipedia) De novo biosynthesis of triglycerides is also known as the phosphatidic acid pathway, and it is mainly associated with the liver and adipose tissue. All membrane-localized enzymes are coloured dark green in the image. First, dihydroxyacetone phosphate (or glycerone phosphate) from glycolysis is used by the cytosolic enzyme glycerol-3-phosphate dehydrogenase [NAD(+)] to synthesize sn-glycerol 3-phosphate. Second, the mitochondrial outer membrane enzyme glycerol-3-phosphate acyltransferase esterifies an acyl-group to the sn-1 position of sn-glycerol 3-phosphate to form 1-acyl-sn-glycerol 3-phosphate (lysophosphatidic acid or LPA). The next three steps are localized to the endoplasmic reticulum membrane. The enzyme 1-acyl-sn-glycerol-3-phosphate acyltransferase converts LPA into phosphatidic acid (1,2-diacyl-sn-glycerol 3-phosphate) by esterifying an acyl-group to the sn-2 position of the glycerol backbone. Next, magnesium-dependent phosphatidate phosphatase catalyzes the conversion of phosphatidic acid into diacylglycerol. Last, the enzyme diacylglycerol O-acyltransferase synthesizes triacylglycerol from diacylglycerol and a fatty acyl-CoA.

## Proteins
Glycerol-3-phosphate acyltransferase 1, mitochondrial (GPAM, Q9HCL2); Glycerol-3-phosphate dehydrogenase [NAD(+)], cytoplasmic (GPD1, P21695); 1-acyl-sn-glycerol-3-phosphate acyltransferase alpha (AGPAT1, Q99943); Diacylglycerol O-acyltransferase 1 (DGAT1, O75907); Phosphatidate phosphatase LPIN1 (LPIN1, Q14693)

## Metabolites
Anteisoheneicosanoyl-CoA; Coenzyme A; DG(8:0/16:0/0:0); Dihydroxyacetone phosphate; Glycerol 3-phosphate; Hydrogen Ion; LPA(8:0/0:0); NAD; NADH; Octanoyl-CoA; PA(8:0/16:0); Palmityl-CoA; Phosphate; TG(8:0/16:0/a-21:0); Water

## Steps
1. NADH + Dihydroxyacetone phosphate + Hydrogen Ion => NAD + Glycerol 3-phosphate; enzyme: Glycerol-3-phosphate dehydrogenase [NAD(+)], cytoplasmic (GPD1)
2. Octanoyl-CoA + Glycerol 3-phosphate => Coenzyme A + LPA(8:0/0:0); enzyme: Glycerol-3-phosphate acyltransferase 1, mitochondrial (GPAM)
3. LPA(8:0/0:0) + Palmityl-CoA => Coenzyme A + PA(8:0/16:0); enzyme: 1-acyl-sn-glycerol-3-phosphate acyltransferase alpha (AGPAT1)
4. Water + PA(8:0/16:0) => DG(8:0/16:0/0:0) + Phosphate; enzyme: Phosphatidate phosphatase LPIN1 (LPIN1)
5. Anteisoheneicosanoyl-CoA + DG(8:0/16:0/0:0) => Coenzyme A + TG(8:0/16:0/a-21:0); enzyme: Diacylglycerol O-acyltransferase 1 (DGAT1)

## Linked pathways
Glycolysis via Dihydroxyacetone phosphate

## References
PMID 18238778, PMID 21873652, PMID 16214399, PMID 8944226, PMID 24549054, PMID 7772607, PMID 14702039, PMID 17974005

Pathway: De Novo Triacylglycerol Biosynthesis TG(8:0/16:0/a-21:0) (SMP0037239, PW038142)